Path2Models BMID000000142042: Tyrosine metabolism
Organism: Streptococcus gallolyticus (strain UCN34)
7 reactions and 7 genes.
The model assigns no subsystems; reactions are grouped by the KEGG pathway of their KEGG reaction, so a group may be only a fragment of its pathway. Arrows are two-way because the pipeline did not curate directions.

1. Succinate-semialdehyde:NADP+ oxidoreductase, EC 1.2.1.16, 1.2.1.79
   2 H(+) + succinate(2-) + NADPH <=> 4-oxobutanoate + H2O + NADP(+)  (intracellular)
   Genes: GALLO_0925
   KEGG R00714

2. Succinate-semialdehyde:NAD+ oxidoreductase, EC 1.2.1.16, 1.2.1.24
   2 H(+) + NADH(2-) + succinate(2-) <=> 4-oxobutanoate + H2O + NAD(+)  (intracellular)
   Genes: GALLO_0925
   KEGG R00713

3. 3,4-dihydroxyphenylethyleneglycol:NAD+ oxidoreductase, EC 1.1.1.1
   3,4-dihydroxyphenylethyleneglycol + NAD(+) <=> H(+) + NADH(2-) + 3,4-dihydroxymandelaldehyde  (intracellular)
   Genes: GALLO_0220 or GALLO_1932
   KEGG R04880

4. L-tyrosine:2-oxoglutarate aminotransferase, EC 2.6.1.1, 2.6.1.5, 2.6.1.57, 2.6.1.9
   2-oxoglutarate + L-tyrosine zwitterion <=> 3-(4-hydroxyphenyl)pyruvate + L-glutamate  (intracellular)
   Genes: GALLO_0847 or GALLO_1473
   KEGG R00734

5. L-Tyrosine:oxygen oxidoreductase (deaminating), EC 1.4.3.2
   H(+) + H2O + dioxygen + L-tyrosine zwitterion <=> H(+) + NH4(+) + 3-(4-hydroxyphenyl)pyruvate + hydrogen peroxide  (intracellular)
   Genes: GALLO_0847 or GALLO_1473
   KEGG R00729

6. L-tyrosine:pyruvate aminotransferase, EC 2.6.1.58
   pyruvate + L-tyrosine zwitterion <=> 3-(4-hydroxyphenyl)pyruvate + L-alanine zwitterion  (intracellular)
   Genes: GALLO_0847 or GALLO_1473
   KEGG R09254

7. R03943, EC 2.1.1.-
   H(+) + S-adenosyl-L-homocysteine + Hordenine <=> S-adenosyl-L-methionine + N-methyltyraminium  (intracellular)
   Genes: GALLO_0509 or GALLO_1858
   KEGG R03943

Genes: GALLO_0925, GALLO_0220, GALLO_1932, GALLO_0847, GALLO_1473, GALLO_0509, GALLO_1858